Cardiolipin Biosynthesis CL(22:6(4Z,7Z,10Z,13Z,16Z,19Z)/16:1(9Z)/16:0/22:5(4Z,7Z,10Z,13Z,16Z)) (SMP0317184)

Organism: Mus musculus
Category: Metabolite Pathway / Metabolic

Description
Cardiolipin (CL) is an important component of the inner mitochondrial membrane where it constitutes about 20% of the total lipid composition. It is essential for the optimal function of numerous enzymes that are involved in mitochondrial energy metabolism (Wikipedia). Cardiolipin biosynthesis occurs mainly in the mitochondria, but there also exists an alternative synthesis route for CDP-diacylglycerol that takes place in the endoplasmic reticulum. This second route may supplement this pathway. All membrane-localized enzymes are coloured dark green in the image. First, dihydroxyacetone phosphate (or glycerone phosphate) from glycolysis is used by the cytosolic enzyme glycerol-3-phosphate dehydrogenase [NAD(+)] to synthesize sn-glycerol 3-phosphate. Second, the mitochondrial outer membrane enzyme glycerol-3-phosphate acyltransferase esterifies an acyl-group to the sn-1 position of sn-glycerol 3-phosphate to form 1-acyl-sn-glycerol 3-phosphate (lysophosphatidic acid or LPA). Third, the enzyme 1-acyl-sn-glycerol-3-phosphate acyltransferase converts LPA into phosphatidic acid (PA or 1,2-diacyl-sn-glycerol 3-phosphate) by esterifying an acyl-group to the sn-2 position of the glycerol backbone. PA is then transferred to the inner mitochondrial membrane to continue cardiolipin synthesis. Fourth, magnesium-dependent phosphatidate cytidylyltransferase catalyzes the conversion of PA into CDP-diacylglycerol. Fifth, CDP-diacylglycerol--glycerol-3-phosphate 3-phosphatidyltransferase synthesizes phosphatidylglycerophosphate (PGP). Sixth, phosphatidylglycerophosphatase and protein-tyrosine phosphatase dephosphorylates PGP to form phosphatidylglycerol (PG). Last, cardiolipin synthase catalyzes the synthesis of cardiolipin by transferring a phosphatidyl group from a second CDP-diacylglycerol to PG. It requires a divalent metal cation cofactor.

References
PMID 3027100, PMID 3755721, PMID 3015943, PMID 1721057, PMID 16682971, PMID 16141072